Taurine and hypotaurine metabolism in Thermogladius cellulolyticus (strain 1633)
Subsystem of Path2Models BMID000000142268, a genome-scale metabolic model of Thermogladius cellulolyticus (strain 1633). It holds 1 reaction and 4 genes.
The model assigns no subsystems; reactions are grouped by the KEGG pathway of their KEGG reaction, so a group may be only a fragment of its pathway. Arrows are two-way because the pipeline did not curate directions.

- H2O + NAD(+) + L-glutamate ⇌ H(+) + NADH(2-) + NH4(+) + 2-oxoglutarate in the intracellular. L-glutamate:NAD+ oxidoreductase (deaminating) (EC 1.4.1.2, 1.4.1.3, 1.4.1.4), encoded by TCELL_RS03890 [TCELL_0744] or TCELL_RS05140 [TCELL_0991] or TCELL_RS05535 [TCELL_1077] or gltA [TCELL_1118].

Genes: TCELL_RS03890, TCELL_RS05140, TCELL_RS05535, gltA